Pathway: Lipopolysaccharide biosynthesis - Burkholderia thailandensis 2002721643
KEGG pathway bthl00540
Organism: Burkholderia thailandensis 2002721643 (Prokaryotes > Bacteria > Betaproteobacteria > Burkholderia)
Derived from the reference map by orthology, which does not show that the pathway is active here.
Class: Metabolism > Glycan biosynthesis and metabolism

Lipopolysaccharide (LPS) is the major component of the outer membrane of Gram-negative bacteria consisting of three domains: a hydrophobic anchor called lipid A, a non-repeating core oligosaccharide (OS) and a repetitive glycan polymer called O-antigen or O-polysaccharide (O-PS). The enzymes for the biosynthesis of lipid A are well conserved among Gram-negative bacterial species. The core OS connecting lipid A with O-antigen is divided into inner and outer parts. Five core types, K-12 and R1-R4, are identified in Escherichia coli, with the common inner part composed of Kdo (ketodeoxyoctulosonic acid) and Hep (heptose) residues and the outer part made of various sugar residues. O-antigen is the most variable part used for serotyping of pathogenic Escherichia coli, where about 170 types are known. All three domains are involved in toxicity, pathogenicity, antimicrobial resistance and other activities.

KDO2-lipid A biosynthesis, Raetz pathway, LpxL-LpxM type (module M00060, partly present)
Step 1: UDP-N-acetyl-alpha-D-glucosamine => UDP-3-O-(3-hydroxytetradecanoyl)-N-acetylglucosamine. (3R)-3-Hydroxytetradecanoyl-[acyl-carrier protein] + UDP-N-acetyl-alpha-D-glucosamine <=> Acyl-carrier protein + UDP-3-O-(3-hydroxytetradecanoyl)-N-acetylglucosamine (R04567, EC 2.3.1.129). Catalysed by UDP-N-acetylglucosamine acyltransferase: lpxA (BG87_1948).
Step 2: UDP-3-O-(3-hydroxytetradecanoyl)-N-acetylglucosamine => UDP-3-O-(3-hydroxytetradecanoyl)-D-glucosamine. UDP-3-O-(3-hydroxytetradecanoyl)-N-acetylglucosamine + H2O <=> UDP-3-O-(3-hydroxytetradecanoyl)-D-glucosamine + Acetate (R04587, EC 3.5.1.108). Catalysed by UDP-3-O-[3-hydroxymyristoyl] N-acetylglucosamine deacetylase: lpxC (BG87_1019), BG87_1230.
Step 3: UDP-3-O-(3-hydroxytetradecanoyl)-D-glucosamine => UDP-2,3-bis(3-hydroxytetradecanoyl)glucosamine. UDP-3-O-(3-hydroxytetradecanoyl)-D-glucosamine + (3R)-3-Hydroxytetradecanoyl-[acyl-carrier protein] <=> UDP-2,3-bis(3-hydroxytetradecanoyl)glucosamine + Acyl-carrier protein (R04550, EC 2.3.1.191). Catalysed by UDP-3-O-[3-hydroxymyristoyl] glucosamine N-acyltransferase: lpxD (BG87_1946).
Step 4: UDP-2,3-bis(3-hydroxytetradecanoyl)glucosamine => Lipid X. UDP-2,3-bis(3-hydroxytetradecanoyl)glucosamine + H2O <=> UMP + Lipid X (R04549, EC 3.6.1.54). Catalysed by UDP-2,3-diacylglucosamine hydrolase: lpxH (BG87_1846).
Step 5: UDP-2,3-bis(3-hydroxytetradecanoyl)glucosamine + Lipid X => Lipid A disaccharide. UDP-2,3-bis(3-hydroxytetradecanoyl)glucosamine + Lipid X <=> UDP + Lipid A disaccharide (R04606, EC 2.4.1.182). Catalysed by lipid-A-disaccharide synthase: lpxB (BG87_1949).
Step 6: Lipid A disaccharide => 2,3,2'3'-Tetrakis(3-hydroxytetradecanoyl)-D-glucosaminyl-1,6-beta-D-glucosamine 1,4'-bisphosphate. ATP + Lipid A disaccharide <=> ADP + 2,3,2'3'-Tetrakis(3-hydroxytetradecanoyl)-D-glucosaminyl-1,6-beta-D-glucosamine 1,4'-bisphosphate (R04657, EC 2.7.1.130). Catalysed by tetraacyldisaccharide 4'-kinase: lpxK (BG87_3154).
Step 7: 2,3,2'3'-Tetrakis(3-hydroxytetradecanoyl)-D-glucosaminyl-1,6-beta-D-glucosamine 1,4'-bisphosphate => 3-Deoxy-D-manno-octulosonyl-lipid IV(A). 2,3,2'3'-Tetrakis(3-hydroxytetradecanoyl)-D-glucosaminyl-1,6-beta-D-glucosamine 1,4'-bisphosphate + CMP-3-deoxy-D-manno-octulosonate <=> 3-Deoxy-D-manno-octulosonyl-lipid IV(A) + CMP (R04658, EC 2.4.99.12). Catalysed by 3-deoxy-D-manno-octulosonic-acid transferase: BG87_1388.
Step 8: 3-Deoxy-D-manno-octulosonyl-lipid IV(A) => KDO2-lipid IVA. 3-Deoxy-D-manno-octulosonyl-lipid IV(A) + CMP-3-deoxy-D-manno-octulosonate <=> KDO2-lipid IVA + CMP (R05074, EC 2.4.99.13). Catalysed by 3-deoxy-D-manno-octulosonic-acid transferase: BG87_1388.
Step 9: KDO2-lipid IVA => Lauroyl-KDO2-lipid IV(A). Dodecanoyl-[acyl-carrier protein] + KDO2-lipid IVA <=> Lauroyl-KDO2-lipid IV(A) + Acyl-carrier protein (R05146, EC 2.3.1.241). Catalysed by Kdo2-lipid IVA lauroyltransferase/acyltransferase: BG87_366.
Step 10: Lauroyl-KDO2-lipid IV(A) => KDO2-lipid A. Reaction R05075. No gene is listed for this step.

Further reactions
- Lipid IVB => Deacyl-lipid IVB. Lipid IVB + H2O <=> Deacyl-lipid IVB + (R)-3-Hydroxymyristic acid (R12198, EC 3.1.1.-). Catalysed by lipid A 3-O-deacylase: BG87_85.
- 2,3,2'3'-Tetrakis(3-hydroxytetradecanoyl)-D-glucosaminyl-1,6-beta-D-glucosamine 1,4'-bisphosphate => Deacyl-lipid IVA. 2,3,2'3'-Tetrakis(3-hydroxytetradecanoyl)-D-glucosaminyl-1,6-beta-D-glucosamine 1,4'-bisphosphate + H2O <=> Deacyl-lipid IVA + (R)-3-Hydroxymyristic acid (R12199, EC 3.1.1.-). Catalysed by lipid A 3-O-deacylase: BG87_85.
- Octadecanoyl-[acyl-carrier protein] + H. pylori KDO2-lipid IVA <=> Stearoyl-KDO2-lipid IVA + Acyl-carrier protein (R12193, EC 2.3.1.-). Catalysed by Kdo2-lipid IVA lauroyltransferase/acyltransferase: BG87_366.
- 3-Deoxy-D-manno-octulosonyl-lipid IV(A) + CMP-3-deoxy-D-manno-octulosonate <=> Di[3-deoxy-D-manno-octulosonyl]-lipid IV(A) + CMP (R06285, EC 2.4.99.13). Catalysed by 3-deoxy-D-manno-octulosonic-acid transferase: BG87_1388.

Other genes on the map
- waaC (BG87_1386): lipopolysaccharide heptosyltransferase I [K02841; EC 2.4.99.23]
- waaC (BG87_1473): lipopolysaccharide heptosyltransferase I [K02841; EC 2.4.99.23]
- waaF (BG87_3238): lipopolysaccharide heptosyltransferase II [K02843; EC 2.4.99.24]
- rfaQ (BG87_2904): putative lipopolysaccharide heptosyltransferase III [K02849; EC 2.4.99.25]
